Pathway: Quorum sensing - Wolbachia endosymbiont of Drosophila simulans wHa
KEGG pathway wen02024
Organism: Wolbachia endosymbiont of Drosophila simulans wHa (Prokaryotes > Bacteria > Alphaproteobacteria > Wolbachia)
The steps and any description are KEGG's general ones. This genome's genes are matched to them by orthology.
Class: Cellular Processes > Cellular community - prokaryotes

Genes
* ribA (wHa_00030): GTP cyclohydrolase-2 [K01497; EC 3.5.4.25]
* ribD (wHa_06010): Riboflavin biosynthesis protein RibD [K11752; EC 3.5.4.26, 1.1.1.193]
* oxaA (wHa_01730): Inner membrane protein OxaA [K03217]
* secE (wHa_00150): Preprotein translocase, SecE subunit [K03073]
* wHa_03120: Preprotein translocase, SecG subunit [K03075]
* secY (wHa_05600): Preprotein translocase subunit SecY [K03076]
* wHa_04280: Preprotein translocase, YajC subunit [K03210]
* secA (wHa_04350): Protein translocase subunit SecA [K03070; EC 7.4.2.8]
* ftsY (wHa_07190): Signal recognition particle docking protein FtsY [K03110]
* secB (wHa_01250): Protein-export protein SecB [K03071]
* ffh (wHa_09010): Signal recognition particle GTPase [K03106; EC 3.6.5.4]
